A KEGG organism pathway
Organism: Anabaena sp. YBS01 (Prokaryotes > Bacteria > Cyanobacteriota > Anabaena)
The steps and any description are KEGG's general ones. This genome's genes are matched to them by orthology.
Only part of this genome's gene assignments is listed here.

[Reaction sequence 1]
Step 1: Pyruvate + Thiamin diphosphate => 2-(alpha-Hydroxyethyl)thiamine diphosphate. Pyruvate + Thiamin diphosphate <=> 2-(alpha-Hydroxyethyl)thiamine diphosphate + CO2 (R00014, EC 1.2.4.1). Catalysed by pyruvate dehydrogenase E1 component subunit alpha: pdhA (EH233_01600); pyruvate dehydrogenase E1 component subunit beta: EH233_05275.
Step 2: 2-(alpha-Hydroxyethyl)thiamine diphosphate + Enzyme N6-(lipoyl)lysine <=> [Dihydrolipoyllysine-residue acetyltransferase] S-acetyldihydrolipoyllysine + Thiamin diphosphate (R03270, EC 1.2.4.1). Catalysed by pyruvate dehydrogenase E1 component subunit alpha: pdhA; pyruvate dehydrogenase E1 component subunit beta: EH233_05275.
Step 3: [Dihydrolipoyllysine-residue acetyltransferase] S-acetyldihydrolipoyllysine => Acetyl-CoA + Enzyme N6-(dihydrolipoyl)lysine. Acetyl-CoA + Enzyme N6-(dihydrolipoyl)lysine <=> CoA + [Dihydrolipoyllysine-residue acetyltransferase] S-acetyldihydrolipoyllysine (R02569, EC 2.3.1.12). Catalysed by pyruvate dehydrogenase E2 component (dihydrolipoyllysine-residue acetyltransferase): EH233_19125.
  Alternative to steps 1-3: Pyruvate => Acetyl-CoA. Pyruvate + CoA + NAD+ <=> Acetyl-CoA + CO2 + NADH + H+ (R00209, EC 1.2.1.104). Catalysed by pyruvate dehydrogenase E1 component subunit alpha: pdhA; pyruvate dehydrogenase E1 component subunit beta: EH233_05275; dihydrolipoyl dehydrogenase: lpdA (EH233_16090); pyruvate dehydrogenase E2 component (dihydrolipoyllysine-residue acetyltransferase): EH233_19125. Alternatively: 2 Reduced ferredoxin + Acetyl-CoA + CO2 + 2 H+ <=> 2 Oxidized ferredoxin + Pyruvate + CoA (R01196, EC 1.2.7.1). Catalysed by pyruvate-ferredoxin/flavodoxin oxidoreductase: nifJ (EH233_21125), nifJ (EH233_27270). Alternatively: Pyruvate + CoA + Oxidized flavodoxin <=> Acetyl-CoA + CO2 + Reduced flavodoxin (R10866, EC 1.2.8.1). Catalysed by pyruvate-ferredoxin/flavodoxin oxidoreductase: nifJ.
Step 4: Enzyme N6-(dihydrolipoyl)lysine <=> Enzyme N6-(lipoyl)lysine. Enzyme N6-(dihydrolipoyl)lysine + NAD+ <=> Enzyme N6-(lipoyl)lysine + NADH + H+ (R07618, EC 1.8.1.4). Catalysed by dihydrolipoyl dehydrogenase: lpdA.

[Reaction sequence 2]
Step 1: Octanoyl-[acp] => [Lipoyl-carrier protein E2]-N6-octanoyl-L-lysine. Octanoyl-[acp] + Lipoyl-carrier protein E2 <=> [Lipoyl-carrier protein E2]-N6-octanoyl-L-lysine + Acyl-carrier protein (R12427, EC 2.3.1.181). Catalysed by lipoyl(octanoyl) transferase: lipB (EH233_26480).
Step 2: [Lipoyl-carrier protein E2]-N6-octanoyl-L-lysine => Enzyme N6-(dihydrolipoyl)lysine. [Lipoyl-carrier protein E2]-N6-octanoyl-L-lysine + [Fe-S] cluster scaffold protein carrying a [4Fe-4S]2+ cluster + 2 S-Adenosyl-L-methionine + 2 Reduced [2Fe-2S] ferredoxin + 8 H+ <=> Enzyme N6-(dihydrolipoyl)lysine + [Fe-S] cluster scaffold protein + 2 Hydrogen sulfide + 4 Fe2+ + 2 L-Methionine + 2 5'-Deoxyadenosine + 2 Oxidized [2Fe-2S] ferredoxin (R12423, EC 2.8.1.8). Catalysed by lipoyl synthase: lipA (EH233_13115), lipA (EH233_13310).
Step 3: From the substrate of step 1: Octanoyl-[acp] => [Glycine cleavage system H]-N6-octanoyl-L-lysine. Octanoyl-[acp] + Glycine cleavage system H <=> [Glycine cleavage system H]-N6-octanoyl-L-lysine + Acyl-carrier protein (R12428, EC 2.3.1.181). Catalysed by lipoyl(octanoyl) transferase: lipB.
Step 4: [Glycine cleavage system H]-N6-octanoyl-L-lysine => Dihydrolipoylprotein. [Glycine cleavage system H]-N6-octanoyl-L-lysine + [Fe-S] cluster scaffold protein carrying a [4Fe-4S]2+ cluster + 2 S-Adenosyl-L-methionine + 2 Reduced [2Fe-2S] ferredoxin + 8 H+ <=> Dihydrolipoylprotein + [Fe-S] cluster scaffold protein + 2 Hydrogen sulfide + 4 Fe2+ + 2 L-Methionine + 2 5'-Deoxyadenosine + 2 Oxidized [2Fe-2S] ferredoxin (R12424, EC 2.8.1.8). Catalysed by lipoyl synthase: lipA.

[Reaction sequence 3]
Step 1: Glycine + Lipoylprotein <=> [Protein]-S8-aminomethyldihydrolipoyllysine + CO2 (R03425, EC 1.4.4.2). Catalysed by glycine cleavage system P protein (glycine dehydrogenase): gcvP (EH233_14195).
Step 2: [Protein]-S8-aminomethyldihydrolipoyllysine + Tetrahydrofolate <=> Dihydrolipoylprotein + 5,10-Methylenetetrahydrofolate + Ammonia (R04125, EC 2.1.2.10). Catalysed by glycine cleavage system T protein (aminomethyltransferase): gcvT (EH233_14205).
Step 3: Dihydrolipoylprotein <=> Lipoylprotein. Dihydrolipoylprotein + NAD+ <=> Lipoylprotein + NADH + H+ (R03815, EC 1.8.1.4). Catalysed by dihydrolipoyl dehydrogenase: lpdA.
Step 4: From the substrate of step 2: Glycine + Tetrahydrofolate => Ammonia + 5,10-Methylenetetrahydrofolate. Glycine + Tetrahydrofolate + NAD+ <=> 5,10-Methylenetetrahydrofolate + Ammonia + CO2 + NADH + H+ (R01221, EC 1.4.1.27). Catalysed by glycine cleavage system P protein (glycine dehydrogenase): gcvP; dihydrolipoyl dehydrogenase: lpdA; glycine cleavage system T protein (aminomethyltransferase): gcvT; glycine cleavage system H protein: gcvH (EH233_14200).

[Further reactions]
  (R)-Lipoate => Lipoyl-AMP. ATP + (R)-Lipoate <=> Diphosphate + Lipoyl-AMP (R07770, EC 6.3.1.20). Catalysed by lipoate---protein ligase: EH233_23510.
  Octanoic acid => [Lipoyl-carrier protein E2]-N6-octanoyl-L-lysine. ATP + Octanoic acid + Lipoyl-carrier protein E2 <=> [Lipoyl-carrier protein E2]-N6-octanoyl-L-lysine + AMP + Diphosphate (R12429, EC 6.3.1.20). Catalysed by lipoate---protein ligase: EH233_23510.
  (R)-Lipoate => Lipoylprotein. ATP + (R)-Lipoate + Glycine cleavage system H <=> Lipoylprotein + AMP + Diphosphate (R12433, EC 6.3.1.20). Catalysed by lipoate---protein ligase: EH233_23510.
  Dihydrolipoate => Dihydrolipoyl-AMP. ATP + Dihydrolipoate <=> Dihydrolipoyl-AMP + Diphosphate (R12434). Catalysed by lipoate---protein ligase: EH233_23510.
  (R)-Lipoate => Enzyme N6-(lipoyl)lysine. ATP + (R)-Lipoate + Lipoyl-carrier protein E2 <=> Enzyme N6-(lipoyl)lysine + AMP + Diphosphate (R12449, EC 6.3.1.20). Catalysed by lipoate---protein ligase: EH233_23510.

This pathway is Lipoic acid metabolism - Anabaena sp. YBS01.
KEGG pathway ann00785
Class: Metabolism > Metabolism of cofactors and vitamins

[Modules complete in this genome]
  Glycine cleavage system (M00621)
  Pyruvate oxidation, pyruvate => acetyl-CoA (M00307)
  Lipoic acid biosynthesis, plants and bacteria, octanoyl-ACP => dihydrolipoyl-E2/H (M00881)
